One subsystem of Path2Models BMID000000142490, a genome-scale metabolic model of Escherichia coli O7:K1 str. CE10: 4 reactions and 3 genes.
The model assigns no subsystems; reactions are grouped by the KEGG pathway of their KEGG reaction, so a group may be only a fragment of its pathway. Arrows are two-way because the pipeline did not curate directions.

reaction | equation | compartment | EC | gene rule | PMID
3-methylcrotonyl-CoA:acetyl-CoA C-acyltransferase | CoA + 5-methyl-3-oxo-4-hexenoyl-CoA <=> acetyl-CoA(4-) + 3-methylbut-2-enoyl-CoA | intracellular | 2.3.1.16 | CE10_2728 | -
7-methyl-3-oxo-6-octenoyl-CoA:acetyl-CoA C-acyltransferase | CoA + 7-methyl-3-oxooct-6-enoyl-CoA OK <=> acetyl-CoA(4-) + 5-methylhex-4-enoyl-CoA | intracellular | 2.3.1.-, 2.3.1.16 | CE10_2728 | -
3-hydroxy-5-methylhex-4-enoyl-CoA:NAD+ oxidoreductase | H(+) + NADH(2-) + 5-methyl-3-oxo-4-hexenoyl-CoA <=> 3-hydroxy-5-methylhex-4-enoyl-CoA + NAD(+) | intracellular | 1.1.1.35 | CE10_2727 or CE10_4505 | -
3-hydroxy-5-methylhex-4-enoyl-CoA hydro-lyase | H2O + (2E)-5-methylhexa-2,4-dienoyl-CoA <=> 3-hydroxy-5-methylhex-4-enoyl-CoA | intracellular | 4.2.1.-, 4.2.1.17 | CE10_2727 or CE10_4505 | -

Subsystem: Geraniol degradation